Transport, Mitochondrial in Parabacteroides distasonis
Subsystem of Parabacteroides_distasonis_MODEL (pavan-kumar-s/community_modelling), a genome-scale metabolic model of Parabacteroides distasonis. It holds 7 reactions and 3 genes.
The model file names no subsystems; reactions are grouped by the subsystem or pathway that their identifiers have in BiGG, VMH, KEGG or MetaCyc, so a group may be only a fragment of its pathway.

reaction | equation | compartment | EC | gene rule | PMID
rxn05312_c0: Inorganic phosphate transporter | Phosphate [cytosol] + H+ [cytosol] => Phosphate [extracellular space] + H+ [extracellular space] | several | 2.A.20.-.- | Parabacteroides_distasonis.CDS.3283 and Parabacteroides_distasonis.CDS.2690 | -
rxn05468_c0: O2 transport via diffusion | O2 [extracellular space] => O2 [cytosol] | several | - | - | -
rxn08475_c0: iron (II) transport via diffusion (extracellular to periplasm) | Fe2+ [cytosol] <=> Fe2+ [extracellular space] | several | - | Parabacteroides_distasonis.CDS.1142 | -
rxn05299_c0: HISt2 | L-Histidine [extracellular space] + H+ [extracellular space] <=> L-Histidine [cytosol] + H+ [cytosol] | several | - | - | -
rxn05508_c0: L-asparagine transport in via proton symport | H+ [extracellular space] + L-Asparagine [extracellular space] <=> H+ [cytosol] + L-Asparagine [cytosol] | several | - | - | -
rxn05301_c0: TYRt6 | L-Tyrosine [extracellular space] + H+ [extracellular space] <=> L-Tyrosine [cytosol] + H+ [cytosol] | several | 2.A.3.1.- | - | -
rxn05297_c0: GLUt2 | H+ [extracellular space] + L-Glutamate [extracellular space] <=> H+ [cytosol] + L-Glutamate [cytosol] | several | - | - | -